One subsystem of protein (wtscott31/megasphaera-mjr8396c-gem), a genome-scale metabolic model of Bifidobacterium adolescentis: 7 reactions and 2 genes.

reaction | equation | compartment | EC | gene rule | PMID
L-Aspartate:2-oxoglutarate aminotransferase | 2-Oxoglutarate + L-Aspartate <=> L-Glutamate + Oxaloacetate | cytosol | 2.6.1.1, 2.6.1.57, 2.6.1.27 | WP_038443973.1 or WP_173401851.1 | -
L-Phenylalanine:2-oxoglutarate aminotransferase | 2-Oxoglutarate + L-Phenylalanine <=> L-Glutamate + Phenylpyruvate | cytosol | 2.6.1.1, 2.6.1.57, 2.6.1.27 | WP_038443973.1 or WP_173401851.1 | -
L-Tyrosine:2-oxoglutarate aminotransferase | 2-Oxoglutarate + L-Tyrosine <=> L-Glutamate + p-hydroxyphenylpyruvate | cytosol | 2.6.1.1, 2.6.1.57, 2.6.1.27 | WP_038443973.1 or WP_173401851.1 | -
L-Cysteine:2-oxoglutarate aminotransferase | 2-Oxoglutarate + L-Cysteine <=> L-Glutamate + Mercaptopyruvate | cytosol | 2.6.1.1, 2.6.1.57, 2.6.1.27 | WP_038443973.1 or WP_173401851.1 | -
L-Cysteate:2-oxoglutarate aminotransferase | 2-Oxoglutarate + L-Cysteate <=> L-Glutamate + 3-Sulfopyruvate | cytosol | 2.6.1.1, 2.6.1.57, 2.6.1.27 | WP_038443973.1 or WP_173401851.1 | -
3-Sulfino-L-alanine:2-oxoglutarate aminotransferase | 2-Oxoglutarate + 3-Sulfinoalanine <=> L-Glutamate + 3-Sulfinopyruvate | cytosol | 2.6.1.1, 2.6.1.57, 2.6.1.27 | WP_038443973.1 or WP_173401851.1 | -
L-erythro-4-Hydroxyglutamate:2-oxoglutarate aminotransferase | 2-Oxoglutarate + (2S,4R)-2-amino-4-hydroxypentanedioate <=> L-Glutamate + (2R)-2-hydroxy-4-oxopentanedioate | cytosol | 2.6.1.1, 2.6.1.57, 2.6.1.27 | WP_038443973.1 or WP_173401851.1 | -

Subsystem: L-aspartate biosynthesis